Pathway: Microbial metabolism in diverse environments - Mycoplasmopsis bovis HB0801
KEGG pathway mbi01120
Organism: Mycoplasmopsis bovis HB0801 (Prokaryotes > Bacteria > Mycoplasmatota > Mycoplasmopsis)
Derived from the reference map by orthology, which does not show that the pathway is active here.
Class: Pathway map

Phosphate acetyltransferase-acetate kinase pathway, acetyl-CoA => acetate (module M00579, complete in this genome)
1) Acetyl-CoA <=> Acetyl phosphate. Acetyl-CoA + Orthophosphate <=> CoA + Acetyl phosphate (R00230, EC 2.3.1.8). Catalysed by phosphate acetyltransferase: pta (Mbov_0150), pta (Mbov_0567).
2) Acetyl phosphate <=> Acetate. ATP + Acetate <=> ADP + Acetyl phosphate (R00315, EC 2.7.2.1). Catalysed by acetate kinase: ackA (Mbov_0151), ackA (Mbov_0568).

Reductive pentose phosphate cycle (Calvin cycle) (module M00165, partly present)
1) CO2 + D-Ribulose 1,5-bisphosphate <=> 3-Phospho-D-glycerate. Reaction R00024. No gene is listed for this step.
2) 3-Phospho-D-glycerate <=> 3-Phospho-D-glyceroyl phosphate. ATP + 3-Phospho-D-glycerate <=> ADP + 3-Phospho-D-glyceroyl phosphate (R01512, EC 2.7.2.3). Catalysed by phosphoglycerate kinase: pgk (Mbov_0669).
3) 3-Phospho-D-glyceroyl phosphate <=> D-Glyceraldehyde 3-phosphate. D-Glyceraldehyde 3-phosphate + Orthophosphate + NAD+ <=> 3-Phospho-D-glyceroyl phosphate + NADH + H+ (R01061, EC 1.2.1.12). Catalysed by glyceraldehyde 3-phosphate dehydrogenase (phosphorylating): gapA (Mbov_0062).
4) D-Glyceraldehyde 3-phosphate <=> Glycerone phosphate (R01015, EC 5.3.1.1). Catalysed by triosephosphate isomerase (TIM): tpiA (Mbov_0591).
5) D-Glyceraldehyde 3-phosphate + Glycerone phosphate <=> D-Fructose 1,6-bisphosphate. D-Fructose 1,6-bisphosphate <=> Glycerone phosphate + D-Glyceraldehyde 3-phosphate (R01068, EC 4.1.2.13). Catalysed by fructose-bisphosphate aldolase, class II: fbaA (Mbov_0086).
6) D-Fructose 1,6-bisphosphate <=> D-Fructose 6-phosphate. Reaction R00762. No gene is listed for this step.
7) D-Fructose 6-phosphate + D-Glyceraldehyde 3-phosphate <=> D-Erythrose 4-phosphate + D-Xylulose 5-phosphate (R01067, EC 2.2.1.1). Catalysed by transketolase: tktA (Mbov_0212).
8) D-Erythrose 4-phosphate + Glycerone phosphate <=> Sedoheptulose 1,7-bisphosphate. Sedoheptulose 1,7-bisphosphate <=> Glycerone phosphate + D-Erythrose 4-phosphate (R01829, EC 4.1.2.13). Catalysed by fructose-bisphosphate aldolase, class II: fbaA.
9) From the product of step 7: D-Erythrose 4-phosphate + D-Fructose 6-phosphate <=> Sedoheptulose 7-phosphate + D-Glyceraldehyde 3-phosphate. Reaction R08575. No gene is listed for this step.
10) From the product of step 8: Sedoheptulose 1,7-bisphosphate <=> Sedoheptulose 7-phosphate. Reaction R01845. No gene is listed for this step.
11) Sedoheptulose 7-phosphate + D-Glyceraldehyde 3-phosphate <=> D-Ribose 5-phosphate + D-Xylulose 5-phosphate (R01641, EC 2.2.1.1). Catalysed by transketolase: tktA.
12) D-Ribose 5-phosphate <=> D-Ribulose 5-phosphate (R01056, EC 5.3.1.6). Catalysed by ribose 5-phosphate isomerase B: rpiB (Mbov_0120).
13) From the product of step 11: D-Xylulose 5-phosphate <=> D-Ribulose 5-phosphate. D-Ribulose 5-phosphate <=> D-Xylulose 5-phosphate (R01529, EC 5.1.3.1). Catalysed by ribulose-phosphate 3-epimerase: rpe (Mbov_0235).
14) D-Ribulose 5-phosphate <=> D-Ribulose 1,5-bisphosphate. Reaction R01523. No gene is listed for this step.

Pentose phosphate pathway (Pentose phosphate cycle) (module M00004, partly present)
1) beta-D-Glucose 6-phosphate <=> D-Glucono-1,5-lactone 6-phosphate. Reaction R02736 or R10907. No gene is listed for this step.
2) D-Glucono-1,5-lactone 6-phosphate <=> 6-Phospho-D-gluconate. Reaction R02035. No gene is listed for this step.
3) 6-Phospho-D-gluconate <=> D-Ribulose 5-phosphate. Reaction R01528 or R10221. No gene is listed for this step.
4) D-Ribulose 5-phosphate <=> D-Xylulose 5-phosphate. Reaction R01529 (rpe), as in step 13 of module M00165.
5) From the product of step 3: D-Ribulose 5-phosphate <=> D-Ribose 5-phosphate. Reaction R01056 (rpiB), as in step 12 of module M00165.
6) D-Ribose 5-phosphate + D-Xylulose 5-phosphate <=> Sedoheptulose 7-phosphate + D-Glyceraldehyde 3-phosphate. Reaction R01641 (tktA), as in step 11 of module M00165.
7) Sedoheptulose 7-phosphate + D-Glyceraldehyde 3-phosphate <=> D-Erythrose 4-phosphate + D-Fructose 6-phosphate. Reaction R08575. No gene is listed for this step.
8) D-Erythrose 4-phosphate + D-Xylulose 5-phosphate <=> D-Fructose 6-phosphate + D-Glyceraldehyde 3-phosphate. Reaction R01067 (tktA), as in step 7 of module M00165.
9) D-Fructose 6-phosphate <=> alpha-D-Glucose 6-phosphate. alpha-D-Glucose 6-phosphate <=> D-Fructose 6-phosphate (R13199, EC 5.3.1.9). Catalysed by glucose-6-phosphate isomerase: pgi (Mbov_0484), pgi (Mbov_0485).
10) alpha-D-Glucose 6-phosphate <=> beta-D-Glucose 6-phosphate (R02739, EC 5.3.1.9). Catalysed by glucose-6-phosphate isomerase: pgi.

Ascorbate degradation, ascorbate => D-xylulose-5P (module M00550, partly present)
1) Ascorbate <=> L-Ascorbate 6-phosphate. Protein N(pi)-phospho-L-histidine + Ascorbate <=> Protein histidine + L-Ascorbate 6-phosphate (R07671, EC 2.7.1.194). Catalysed by ascorbate PTS system EIIA or EIIAB component: ulaC (Mbov_0721); ascorbate PTS system EIIB component: ulaB (Mbov_0722); ascorbate PTS system EIIC component: ulaA (Mbov_0723).
2) L-Ascorbate 6-phosphate <=> 3-Dehydro-L-gulonate 6-phosphate. Reaction R07677. No gene is listed for this step.
3) 3-Dehydro-L-gulonate 6-phosphate <=> L-Xylulose 5-phosphate. 3-Dehydro-L-gulonate 6-phosphate + H+ <=> L-Xylulose 5-phosphate + CO2 (R07125, EC 4.1.1.85). Catalysed by 3-dehydro-L-gulonate-6-phosphate decarboxylase: sgaH (Mbov_0720).
4) L-Xylulose 5-phosphate <=> L-Ribulose 5-phosphate. L-Ribulose 5-phosphate <=> L-Xylulose 5-phosphate (R03244, EC 5.1.3.22). Catalysed by L-ribulose-5-phosphate 3-epimerase: sgaU (Mbov_0719).
5) L-Ribulose 5-phosphate <=> D-Xylulose 5-phosphate (R05850, EC 5.1.3.4). Catalysed by L-ribulose-5-phosphate 4-epimerase: sgaE (Mbov_0718).

Further reactions
- Glycine <=> L-Serine. 5,10-Methylenetetrahydrofolate + Glycine + H2O <=> Tetrahydrofolate + L-Serine (R00945, EC 2.1.2.1). Catalysed by glycine hydroxymethyltransferase: glyA (Mbov_0077).
- 2-Phospho-D-glycerate <=> Phosphoenolpyruvate. 2-Phospho-D-glycerate <=> Phosphoenolpyruvate + H2O (R00658, EC 4.2.1.11). Catalysed by enolase 1/2/3: Mbov_0482.
- 2-Hydroxy-6-ketononatrienedioate <=> 2-Hydroxy-2,4-pentadienoate. 2-Hydroxy-6-ketononatrienedioate + H2O <=> 2-Hydroxy-2,4-pentadienoate + Fumarate (R06789, EC 3.7.1.14). Catalysed by 2-hydroxy-6-oxonona-2,4-dienedioate hydrolase: Mbov_0069.
- 10-Formyltetrahydrofolate <=> 5,10-Methenyltetrahydrofolate. 5,10-Methenyltetrahydrofolate + H2O <=> 10-Formyltetrahydrofolate + H+ (R01655, EC 3.5.4.9). Catalysed by methylenetetrahydrofolate dehydrogenase (NADP+) / methenyltetrahydrofolate cyclohydrolase: folD (Mbov_0149).
- 5,10-Methenyltetrahydrofolate <=> 5,10-Methylenetetrahydrofolate. 5,10-Methylenetetrahydrofolate + NADP+ <=> 5,10-Methenyltetrahydrofolate + NADPH (R01220, EC 1.5.1.5). Catalysed by methylenetetrahydrofolate dehydrogenase (NADP+) / methenyltetrahydrofolate cyclohydrolase: folD.
- Succinate + 2-Hydroxy-2,4-pentadienoate <=> 2-Hydroxy-6-oxonona-2,4-diene-1,9-dioate. 2-Hydroxy-2,4-pentadienoate + Succinate <=> 2-Hydroxy-6-oxonona-2,4-diene-1,9-dioate + H2O (R02603, EC 3.7.1.14). Catalysed by 2-hydroxy-6-oxonona-2,4-dienedioate hydrolase: Mbov_0069.
- Pyruvate <=> Phosphoenolpyruvate. ATP + Pyruvate <=> ADP + Phosphoenolpyruvate (R00200, EC 2.7.1.40). Catalysed by pyruvate kinase: pk (Mbov_0155).
- Pyruvate <=> Acetyl-CoA. Pyruvate + CoA + NAD+ <=> Acetyl-CoA + CO2 + NADH + H+ (R00209, EC 1.2.1.104). Catalysed by pyruvate dehydrogenase E1 component subunit alpha: pdhA (Mbov_0102); pyruvate dehydrogenase E1 component subunit beta: pdhB (Mbov_0103); dihydrolipoyl dehydrogenase: pdhD (Mbov_0106); pyruvate dehydrogenase E2 component (dihydrolipoyllysine-residue acetyltransferase): Mbov_0105.
- 2-Oxoglutarate <=> Succinyl-CoA. 2-Oxoglutarate + CoA + NAD+ <=> Succinyl-CoA + CO2 + NADH + H+ (R08549, EC 1.2.1.105). Catalysed by dihydrolipoyl dehydrogenase: pdhD.
- D-Fructose 6-phosphate <=> D-Erythrose 4-phosphate. D-Fructose 6-phosphate + Orthophosphate <=> Acetyl phosphate + D-Erythrose 4-phosphate + H2O (R00761, EC 4.1.2.22). Catalysed by xylulose-5-phosphate/fructose-6-phosphate phosphoketolase: Mbov_0131.
- D-Ribose 5-phosphate <=> 5-Phospho-alpha-D-ribose 1-diphosphate. ATP + D-Ribose 5-phosphate <=> AMP + 5-Phospho-alpha-D-ribose 1-diphosphate (R01049, EC 2.7.6.1). Catalysed by ribose-phosphate pyrophosphokinase: prsA (Mbov_0206).
- L-Serine <=> 5,10-Methylenetetrahydromethanopterin. L-Serine + 5,6,7,8-Tetrahydromethanopterin <=> 5,10-Methylenetetrahydromethanopterin + Glycine + H2O (R09099, EC 2.1.2.1). Catalysed by glycine hydroxymethyltransferase: glyA.
- 2-Phospho-D-glycerate <=> 3-Phospho-D-glycerate (R01518, EC 5.4.2.12). Catalysed by 2,3-bisphosphoglycerate-independent phosphoglycerate mutase: pgam (Mbov_0776).
- alpha-D-Glucose 6-phosphate <=> beta-D-Fructose 6-phosphate (R02740, EC 5.3.1.9). Catalysed by glucose-6-phosphate isomerase: pgi.
- 3'-Phosphoadenylyl sulfate <=> Adenylyl sulfate. 3'-Phosphoadenylyl sulfate + H2O <=> Adenylyl sulfate + Orthophosphate (R00508, EC 3.1.3.7). Catalysed by bifunctional oligoribonuclease and PAP phosphatase NrnA: Mbov_0327, Mbov_0328.
- D-Glucose 1-phosphate <=> UDP-glucose. UTP + D-Glucose 1-phosphate <=> Diphosphate + UDP-glucose (R00289, EC 2.7.7.9). Catalysed by UTP--glucose-1-phosphate uridylyltransferase: galU (Mbov_0532).
- Ethanol <=> Acetaldehyde. Ethanol + NAD+ <=> Acetaldehyde + NADH + H+ (R00754, EC 1.1.1.1). Catalysed by alcohol dehydrogenase, propanol-preferring: adh (Mbov_0338), adh (Mbov_0353).
- D-Fructose 1-phosphate <=> Glycerone phosphate. D-Fructose 1-phosphate <=> Glycerone phosphate + D-Glyceraldehyde (R02568, EC 4.1.2.13). Catalysed by fructose-bisphosphate aldolase, class II: fbaA.
- D-Glucose 1-phosphate <=> alpha-D-Glucose 6-phosphate (R00959, EC 5.4.2.2). Catalysed by phosphoglucomutase: manB (Mbov_0539).
- (S)-Lactate <=> Pyruvate. (S)-Lactate + NAD+ <=> Pyruvate + NADH + H+ (R00703, EC 1.1.1.27). Catalysed by L-lactate dehydrogenase: ldh (Mbov_0565).
- D-Allose 6-phosphate <=> D-Allulose 6-phosphate (R09030, EC 5.3.1.6). Catalysed by ribose 5-phosphate isomerase B: rpiB.
- trans-3-Chloro-2-propene-1-ol <=> trans-3-Chloroallyl aldehyde. trans-3-Chloro-2-propene-1-ol + NAD+ <=> trans-3-Chloroallyl aldehyde + NADH + H+ (R05233, EC 1.1.1.1). Catalysed by alcohol dehydrogenase, propanol-preferring: adh.
- cis-3-Chloro-2-propene-1-ol <=> cis-3-Chloroallyl aldehyde. cis-3-Chloro-2-propene-1-ol + NAD+ <=> cis-3-Chloroallyl aldehyde + NADH + H+ (R05234, EC 1.1.1.1). Catalysed by alcohol dehydrogenase, propanol-preferring: adh.
- 1-Hydroxymethylnaphthalene <=> 1-Naphthaldehyde. 1-Hydroxymethylnaphthalene + NAD+ <=> 1-Naphthaldehyde + NADH + H+ (R06917, EC 1.1.1.1). Catalysed by alcohol dehydrogenase, propanol-preferring: adh.
- (2-Naphthyl)methanol <=> 2-Naphthaldehyde. (2-Naphthyl)methanol + NAD+ <=> 2-Naphthaldehyde + NADH + H+ (R06927, EC 1.1.1.1). Catalysed by alcohol dehydrogenase, propanol-preferring: adh.

Modules complete in this genome
- Phosphate acetyltransferase-acetate kinase pathway, acetyl-CoA => acetate (M00579)
